One subsystem of Bacillus_subtilis_subsp._subtilis_str._168_SEED_model (yw595/SEED), a genome-scale metabolic model of Bacillus subtilis subsp. subtilis str. 168: 11 reactions and 10 genes.
The model file names no subsystems; reactions are grouped by the subsystem or pathway that their identifiers have in BiGG, VMH, KEGG or MetaCyc, so a group may be only a fragment of its pathway.

- NADPH + H+ + 1-Hydroxy-2-methyl-2-butenyl 4-diphosphate => H2O + NADP + Isopentenyldiphosphate in the cytosol. isopentenyl-diphosphate:NAD(P)+ oxidoreductase (EC 1.17.1.2), encoded by peg.2520.
- Isopentenyldiphosphate <=> DMAPP in the cytosol. Isopentenyl-diphosphate delta3-delta2-isomerase (EC 5.3.3.2), encoded by peg.2291.
- Isopentenyldiphosphate + DMAPP => PPi + Geranyldiphosphate in the cytosol. Dimethylallyl-diphosphate:isopentenyl-diphosphate (EC 2.5.1.10), encoded by peg.2432.
- Isopentenyldiphosphate + Geranyldiphosphate => PPi + Farnesyldiphosphate in the cytosol. Geranyl-diphosphate:isopentenyl-diphosphate geranyltrans-transferase (EC 2.5.1.10), encoded by peg.2432.
- Isopentenyldiphosphate + Farnesyldiphosphate => PPi + Geranylgeranyl diphosphate in the cytosol. trans,trans-Farnesyl-diphosphate:isopentenyl-diphosphate (EC 2.5.1.29), encoded by peg.2278 and peg.2280.
- 7 Isopentenyldiphosphate + trans,trans,cis-Geranylgeranyl diphosphate => 7 PPi + Bactoprenyl diphosphate in the cytosol. di-trans,poly-cis-Decaprenyl-diphosphate:isopentenyl-diphosphate (EC 2.5.1.31), encoded by peg.1656.
- NADPH + H+ + 1-Hydroxy-2-methyl-2-butenyl 4-diphosphate => H2O + NADP + DMAPP in the cytosol. dimethyallyl diphosphate:NADP+ oxidoreductase (EC 1.17.1.2), encoded by peg.2520.
- NADP + 2-C-methyl-D-erythritol4-phosphate <=> NADPH + H+ + 1-deoxy-D-xylulose5-phosphate in the cytosol. 1-Deoxy-D-xylulose-5-phosphate isomeroreductase (EC 1.1.1.267), encoded by peg.1658.
- CTP + 2-C-methyl-D-erythritol4-phosphate <=> PPi + 4--cytidine5-diphospho-2-C-methyl-D-erythritol in the cytosol. CTP: 2-C-Methyl-D-erythritol 4-phosphate cytidylyltransferase (EC 2.7.7.60), encoded by peg.90.
- ATP + 4--cytidine5-diphospho-2-C-methyl-D-erythritol <=> ADP + 2-phospho-4--cytidine5-diphospho-2-C-methyl-D-erythritol in the cytosol. ATP: 4-(Cytidine 5'-diphospho)-2-C-methyl-D-erythritol (EC 2.7.1.148), encoded by peg.46.
- 2-phospho-4--cytidine5-diphospho-2-C-methyl-D-erythritol <=> CMP + 2-C-methyl-D-erythritol2-4-cyclodiphosphate in the cytosol. 2-Phospho-4-(cytidine 5'-diphospho)-2-C-methyl-D-erythritol (EC 4.6.1.12), encoded by peg.91.

Genes: peg.91, peg.2291, peg.2278, peg.2280, peg.46, peg.2432, peg.1656, peg.2520, peg.1658, peg.90

Subsystem: Terpenoid backbone biosynthesis